Metabolite Repair in Escherichia coli (genome 562.15111)
Subsystem of BiGGr 562_15111, a genome-scale metabolic model of Escherichia coli (genome 562.15111). It holds 8 reactions and 2 genes.
The model file names no subsystems; reactions are grouped by the subsystem or pathway that their identifiers have in BiGG, VMH, KEGG or MetaCyc, so a group may be only a fragment of its pathway.

1. NADPHX dehydratase
   ADP(3-) + (S)-NADPHX(4-) -> adenosine 5'-monophosphate(2-) + hydron + NADPH(4-) + phosphate  (cytosol)
   Genes: MPCEIHND_02202

2. NADPH hydratase
   H2O + NADPH(4-) -> (R)-NADPHX(4-)  (cytosol)
   Genes: MPCEIHND_04206

3. NADPHX epimerase
   (R)-NADPHX(4-) <-> (S)-NADPHX(4-)  (cytosol)
   Genes: MPCEIHND_02202

4. NADPH hydratase
   H2O + NADPH(4-) -> (S)-NADPHX(4-)  (cytosol)
   Genes: MPCEIHND_04206

5. NADH hydratase
   H2O + NADH(2-) -> (R)-NADHX(2-)  (cytosol)
   Genes: MPCEIHND_04206

6. NADHX epimerase
   (S)-NADHX(2-) <-> (R)-NADHX(2-)  (cytosol)
   Genes: MPCEIHND_02202

7. NADHX dehydratase
   ADP(3-) + (S)-NADHX(2-) -> adenosine 5'-monophosphate(2-) + hydron + NADH(2-) + phosphate  (cytosol)
   Genes: MPCEIHND_02202

8. NADH hydratase
   H2O + NADH(2-) -> (S)-NADHX(2-)  (cytosol)
   Genes: MPCEIHND_04206

Genes: MPCEIHND_02202, MPCEIHND_04206